One subsystem of Path2Models BMID000000142754, a genome-scale metabolic model of Mycobacterium sp. MOTT36Y: 1 reaction and 1 gene.
The model assigns no subsystems; reactions are grouped by the KEGG pathway of their KEGG reaction, so a group may be only a fragment of its pathway. Arrows are two-way because the pipeline did not curate directions.

- 2 H2O + gamma-linolenate + an oxidized electron acceptor <=> AH2 + linoleate + dioxygen in the intracellular. Linoleoyl-CoA,hydrogen-donor:oxygen oxidoreductase (EC 1.14.19.-, 1.14.19.3), encoded by W7S_20240.

Subsystem: Linoleic acid metabolism